# Degradation of aromatic compounds - Sphingopyxis indica
KEGG pathway sina01220
Organism: Sphingopyxis indica (Prokaryotes > Bacteria > Alphaproteobacteria > Sphingopyxis)
Projected from a reference pathway through KEGG orthologs, so not all of it need apply to this organism.
Only part of this genome's gene assignments is listed here.
Class: Pathway map

Microorganisms are known to be capable of degrading diverse chemical substances including man-made chemicals in the environment that are mostly aromatic compounds. This diagram illustrates combination patterns of reaction modules for biodegradation of aromatic compounds, consisting of three main types of ring dihydroxylation modules, followed by meta- or ortho-cleavage modules, together with an optional preprocessing module for converting methyl group to carboxyl group on the aromatic ring.

## Catechol ortho-cleavage, catechol => 3-oxoadipate (module M00568, partly present)
Step 1: Catechol => cis,cis-Muconate. Reaction R00817.
Step 2: cis,cis-Muconate <=> (S)-5-Oxo-2,5-dihydrofuran-2-acetate (R06989, EC 5.5.1.1). Catalysed by muconate cycloisomerase: KNJ79_21035, KNJ79_21060.
Step 3: (S)-5-Oxo-2,5-dihydrofuran-2-acetate => 2-Oxo-2,3-dihydrofuran-5-acetate. Reaction R06990.
Step 4: 2-Oxo-2,3-dihydrofuran-5-acetate => 3-Oxoadipate. 2-Oxo-2,3-dihydrofuran-5-acetate + H2O <=> 3-Oxoadipate (R02991, EC 3.1.1.24). Catalysed by 3-oxoadipate enol-lactonase: KNJ79_19705; 3-oxoadipate enol-lactonase / 4-carboxymuconolactone decarboxylase: pcaD (KNJ79_18265).

## Further reactions
2-Hydroxymuconate semialdehyde => 2-Hydroxy-2,4-pentadienoate. 2-Hydroxy-2,4-pentadienoate + Formate <=> 2-Hydroxymuconate semialdehyde + H2O (R02604, EC 3.7.1.9). Catalysed by 2-hydroxymuconate-semialdehyde hydrolase: KNJ79_00740.
2-Hydroxy-2,4-pentadienoate => 4-Hydroxy-2-oxopentanoate. 2-Hydroxy-2,4-pentadienoate + H2O <=> 4-Hydroxy-2-oxopentanoate (R02601, EC 4.2.1.80). Catalysed by 2-keto-4-pentenoate hydratase: KNJ79_12370, KNJ79_18300.
4-Hydroxy-2-oxopentanoate => Pyruvate + Acetaldehyde. Acetaldehyde + Pyruvate <=> 4-Hydroxy-2-oxopentanoate (R00750, EC 4.1.3.39). Catalysed by 4-hydroxy 2-oxovalerate aldolase: dmpG (KNJ79_18290).
Acetaldehyde => Acetyl-CoA. Acetaldehyde + CoA + NAD+ <=> Acetyl-CoA + NADH + H+ (R00228, EC 1.2.1.10). Catalysed by acetaldehyde dehydrogenase: KNJ79_18295.
2-Hydroxy-5-methyl-cis,cis-muconic semialdehyde => 2-Hydroxy-cis-hex-2,4-dienoate. 2-Hydroxy-5-methyl-cis,cis-muconic semialdehyde + H2O <=> Formate + 2-Hydroxy-cis-hex-2,4-dienoate (R05865, EC 3.7.1.9). Catalysed by 2-hydroxymuconate-semialdehyde hydrolase: KNJ79_00740.
trans-Cinnamate => cis-3-(3-Carboxyethenyl)-3,5-cyclohexadiene-1,2-diol. trans-Cinnamate + Oxygen + NADH + H+ <=> cis-3-(3-Carboxyethenyl)-3,5-cyclohexadiene-1,2-diol + NAD+ (R06783, EC 1.14.12.19). Catalysed by 3-phenylpropionate/trans-cinnamate dioxygenase ferredoxin reductase component: KNJ79_07025, KNJ79_21065.
2-Hydroxy-5-carboxymethylmuconate semialdehyde => 5-Carboxymethyl-2-hydroxymuconate. 2-Hydroxy-5-carboxymethylmuconate semialdehyde + NAD+ + H2O <=> 5-Carboxymethyl-2-hydroxymuconate + NADH + H+ (R04418, EC 1.1.1.312). Catalysed by 2-hydroxy-4-carboxymuconate semialdehyde hemiacetal dehydrogenase: KNJ79_13845.
3-Methyl-cis,cis-hexadienedioate <=> 3-Methylmuconolactone (R09229, EC 5.5.1.1). Catalysed by muconate cycloisomerase: KNJ79_21035, KNJ79_21060.
3,4-Dihydroxybenzoate => 3-Carboxy-cis,cis-muconate. 3,4-Dihydroxybenzoate + Oxygen <=> 3-Carboxy-cis,cis-muconate (R01631, EC 1.13.11.3). Catalysed by protocatechuate 3,4-dioxygenase, alpha subunit: pcaG (KNJ79_18275); protocatechuate 3,4-dioxygenase, beta subunit: pcaH (KNJ79_18280).
3-Carboxy-cis,cis-muconate => 2-Carboxy-2,5-dihydro-5-oxofuran-2-acetate. 2-Carboxy-2,5-dihydro-5-oxofuran-2-acetate <=> 3-Carboxy-cis,cis-muconate (R03307, EC 5.5.1.2). Catalysed by 3-carboxy-cis,cis-muconate cycloisomerase: KNJ79_18270.
2-Carboxy-2,5-dihydro-5-oxofuran-2-acetate => 2-Oxo-2,3-dihydrofuran-5-acetate. 2-Carboxy-2,5-dihydro-5-oxofuran-2-acetate <=> 2-Oxo-2,3-dihydrofuran-5-acetate + CO2 (R03470, EC 4.1.1.44). Catalysed by 3-oxoadipate enol-lactonase / 4-carboxymuconolactone decarboxylase: pcaD.
4-Hydroxybenzoate => 3,4-Dihydroxybenzoate. 4-Hydroxybenzoate + Oxygen + NADPH + H+ <=> 3,4-Dihydroxybenzoate + NADP+ + H2O (R01298, EC 1.14.13.2). Catalysed by p-hydroxybenzoate 3-monooxygenase: pobA (KNJ79_13890).
2-Hydroxy-5-carboxymethylmuconate semialdehyde => 5-Carboxymethyl-2-hydroxymuconate. 2-Hydroxy-5-carboxymethylmuconate semialdehyde + NADP+ + H2O <=> 5-Carboxymethyl-2-hydroxymuconate + NADPH + H+ (R04419, EC 1.1.1.312). Catalysed by 2-hydroxy-4-carboxymuconate semialdehyde hemiacetal dehydrogenase: KNJ79_13845.
epsilon-Caprolactone => 6-Hydroxyhexanoic acid. epsilon-Caprolactone + H2O <=> 6-Hydroxyhexanoic acid (R03751, EC 3.1.1.17). Catalysed by gluconolactonase: KNJ79_16940.
2-Hydroxy-6-oxoocta-2,4,7-trienoate => Acrylic acid + 2-Hydroxy-2,4-pentadienoate. 2-Hydroxy-6-oxoocta-2,4,7-trienoate + H2O <=> 2-Hydroxy-2,4-pentadienoate + Acrylic acid (R05362, EC 3.7.1.9). Catalysed by 2-hydroxymuconate-semialdehyde hydrolase: KNJ79_00740.
2,4-Dichlorophenol => 3,5-Dichlorocatechol. 2,4-Dichlorophenol + Oxygen + NADPH + H+ <=> 3,5-Dichlorocatechol + NADP+ + H2O (R03997, EC 1.14.13.20). Catalysed by 2,4-dichlorophenol 6-monooxygenase: KNJ79_21045.
2,6-Dichlorohydroquinone => 2-Chloromaleylacetate. 2,6-Dichlorohydroquinone + Oxygen + H2O <=> 2-Chloromaleylacetate + Hydrochloric acid (R05408, EC 1.13.11.-). Catalysed by 2,6-dichloro-p-hydroquinone 1,2-dioxygenase: KNJ79_18410.
2-Chloromaleylacetate => 2-Maleylacetate. 2-Chloromaleylacetate + NADH <=> 2-Maleylacetate + NAD+ + Cl- (R05355, EC 1.3.1.32). Catalysed by maleylacetate reductase: KNJ79_17970, KNJ79_17980, KNJ79_21075.
4-Chlorophenol => 4-Chlorocatechol. 4-Chlorophenol + Oxygen + NADPH + H+ <=> 4-Chlorocatechol + NADP+ + H2O (R05441, EC 1.14.13.20). Catalysed by 2,4-dichlorophenol 6-monooxygenase: KNJ79_21045.
Phenylpropanoate => cis-3-(Carboxy-ethyl)-3,5-cyclo-hexadiene-1,2-diol. Phenylpropanoate + Oxygen + NADH + H+ <=> cis-3-(Carboxy-ethyl)-3,5-cyclo-hexadiene-1,2-diol + NAD+ (R06782, EC 1.14.12.19). Catalysed by 3-phenylpropionate/trans-cinnamate dioxygenase ferredoxin reductase component: KNJ79_07025, KNJ79_21065.
1-Hydroxymethylnaphthalene => 1-Naphthaldehyde. 1-Hydroxymethylnaphthalene + NAD+ <=> 1-Naphthaldehyde + NADH + H+ (R06917, EC 1.1.1.1). Catalysed by S-(hydroxymethyl)glutathione dehydrogenase / alcohol dehydrogenase: KNJ79_01370, KNJ79_12730.
(2-Naphthyl)methanol => 2-Naphthaldehyde. (2-Naphthyl)methanol + NAD+ <=> 2-Naphthaldehyde + NADH + H+ (R06927, EC 1.1.1.1). Catalysed by S-(hydroxymethyl)glutathione dehydrogenase / alcohol dehydrogenase: KNJ79_01370, KNJ79_12730.
2-Bromomaleylacetate => 2-Maleylacetate. 2-Bromomaleylacetate + NADH + H+ <=> 2-Maleylacetate + NAD+ + Bromide (R07781, EC 1.3.1.32). Catalysed by maleylacetate reductase: KNJ79_17970, KNJ79_17980, KNJ79_21075.
